# Monobactam biosynthesis - Chlamydia trachomatis L2c
KEGG pathway cto00261
Organism: Chlamydia trachomatis L2c (Prokaryotes > Bacteria > Chlamydiota > Chlamydia)
The steps and any description are KEGG's general ones. This genome's genes are matched to them by orthology.
Class: Metabolism > Biosynthesis of other secondary metabolites

Monobactams are beta-lactam antibiotics containing a monocyclic beta-lactam nucleus, which is structurally different from penicillin and cephalosporin core structures with another fused ring. This diagram shows biosynthesis of nocardicin A, a naturally occurring monobactam, via the pentapeptide formed by condensation of L-4-hydroxyphenylglycine (L-pHPG), L-arginine and L-serine. Other naturally occurring monobactams are also shown but the biosynthetic pathway is not yet fully characterized. Sulfazecin and other 3-aminomonobactamic acid derivatives are derived from serine or threonine, and tabtoxinine-beta-lactam is a phytotoxin. Aztreonam, a synthetic monobactam originally isolated as SQ 26,180 from Chromobacterium violaceum, is the first clinically used monobactam.

Reactions
* L-Aspartate => 4-Phospho-L-aspartate. ATP + L-Aspartate <=> ADP + 4-Phospho-L-aspartate (R00480, EC 2.7.2.4). Catalysed by aspartate kinase: CTL2C_154.
* Pyruvate + L-Aspartate 4-semialdehyde => (2S,4S)-4-Hydroxy-2,3,4,5-tetrahydrodipicolinate. L-Aspartate 4-semialdehyde + Pyruvate <=> (2S,4S)-4-Hydroxy-2,3,4,5-tetrahydrodipicolinate + H2O (R10147, EC 4.3.3.7). Catalysed by 4-hydroxy-tetrahydrodipicolinate synthase: dapA (CTL2C_156).
* (2S,4S)-4-Hydroxy-2,3,4,5-tetrahydrodipicolinate => 2,3,4,5-Tetrahydrodipicolinate. 2,3,4,5-Tetrahydrodipicolinate + NAD+ + H2O <=> (2S,4S)-4-Hydroxy-2,3,4,5-tetrahydrodipicolinate + NADH + H+ (R04198, EC 1.17.1.8). Catalysed by 4-hydroxy-tetrahydrodipicolinate reductase: dapB (CTL2C_719).
* (2S,4S)-4-Hydroxy-2,3,4,5-tetrahydrodipicolinate => 2,3,4,5-Tetrahydrodipicolinate. 2,3,4,5-Tetrahydrodipicolinate + NADP+ + H2O <=> (2S,4S)-4-Hydroxy-2,3,4,5-tetrahydrodipicolinate + NADPH + H+ (R04199, EC 1.17.1.8). Catalysed by 4-hydroxy-tetrahydrodipicolinate reductase: dapB.

Other genes on the map
* asd (CTL2C_201): aspartate-semialdehyde dehydrogenase [K00133; EC 1.2.1.11]
